# Propanoate metabolism - Rhizobium etli CFN 42
KEGG pathway ret00640
Organism: Rhizobium etli CFN 42 (Prokaryotes > Bacteria > Alphaproteobacteria > Rhizobium)
Projected from a reference pathway through KEGG orthologs, so not all of it need apply to this organism.
Class: Metabolism > Carbohydrate metabolism

[Propanoyl-CoA metabolism, propanoyl-CoA => succinyl-CoA (module M00741, complete in this genome)]
Step 1: Propanoyl-CoA => (S)-Methylmalonyl-CoA. ATP + Propanoyl-CoA + HCO3- <=> ADP + Orthophosphate + (S)-Methylmalonyl-CoA (R01859, EC 6.4.1.3). Catalysed by propionyl-CoA carboxylase alpha subunit: pccA (RHE_CH02226); propionyl-CoA carboxylase beta subunit: pccB (RHE_CH02232).
Step 2: (S)-Methylmalonyl-CoA <=> (R)-Methylmalonyl-CoA. (R)-Methylmalonyl-CoA <=> (S)-Methylmalonyl-CoA (R02765, EC 5.1.99.1). Catalysed by methylmalonyl-CoA/ethylmalonyl-CoA epimerase: RHE_CH01622.
Step 3: (R)-Methylmalonyl-CoA <=> Succinyl-CoA (R00833, EC 5.4.99.2). Catalysed by methylmalonyl-CoA mutase: bhbA (RHE_PB00157).

[Further reactions]
Propanoyl-CoA <=> Propenoyl-CoA. Electron-transferring flavoprotein + Propanoyl-CoA <=> Reduced electron-transferring flavoprotein + Propenoyl-CoA (R04432, EC 1.3.8.1). Catalysed by butyryl-CoA dehydrogenase: RHE_PC00069.
Propenoyl-CoA <=> 3-Hydroxypropionyl-CoA. 3-Hydroxypropionyl-CoA <=> Propenoyl-CoA + H2O (R03045, EC 4.2.1.17). Catalysed by enoyl-CoA hydratase: rpsT (RHE_CH00357); 3-hydroxyacyl-CoA dehydrogenase / enoyl-CoA hydratase / 3-hydroxybutyryl-CoA epimerase: fadB2 (RHE_CH00559).
3-Oxopropanoate => Acetyl-CoA. 3-Oxopropanoate + CoA + NAD+ <=> Acetyl-CoA + CO2 + NADH + H+ (R00705, EC 1.2.1.18, 1.2.1.27). Catalysed by malonate-semialdehyde dehydrogenase (acetylating) / methylmalonate-semialdehyde dehydrogenase: iolA (RHE_CH00731).
3-Oxopropanoate => Acetyl-CoA. 3-Oxopropanoate + CoA + NADP+ <=> Acetyl-CoA + CO2 + NADPH + H+ (R00706, EC 1.2.1.18). Catalysed by malonate-semialdehyde dehydrogenase (acetylating) / methylmalonate-semialdehyde dehydrogenase: iolA.
Propanoyl-CoA <=> Propionyladenylate. Propionyladenylate + CoA <=> AMP + Propanoyl-CoA (R00926, EC 6.2.1.1, 6.2.1.17). Catalysed by acetyl-CoA synthetase: RHE_CH03773, acsA2 (RHE_CH04112); propionyl-CoA synthetase: RHE_CH04114.
Propionyladenylate <=> Propanoate. ATP + Propanoate <=> Diphosphate + Propionyladenylate (R01354, EC 6.2.1.1, 6.2.1.17). Catalysed by acetyl-CoA synthetase: RHE_CH03773, acsA2; propionyl-CoA synthetase: RHE_CH04114.
Thiamin diphosphate + 2-Oxobutanoate => 2-(alpha-Hydroxypropyl)thiamine diphosphate. 2-Oxobutanoate + Thiamin diphosphate <=> 2-(alpha-Hydroxypropyl)thiamine diphosphate + CO2 (R10996, EC 1.2.4.4). Catalysed by 2-oxoisovalerate dehydrogenase E1 component subunit alpha: bkDa1 (RHE_PC00070); 2-oxoisovalerate dehydrogenase E1 component subunit beta: bkDa2 (RHE_PC00071).
2-(alpha-Hydroxypropyl)thiamine diphosphate + Enzyme N6-(lipoyl)lysine <=> Enzyme N6-(S-propyldihydrolipoyl)lysine + Thiamin diphosphate (R10997, EC 1.2.4.4). Catalysed by 2-oxoisovalerate dehydrogenase E1 component subunit alpha: bkDa1; 2-oxoisovalerate dehydrogenase E1 component subunit beta: bkDa2.
Enzyme N6-(S-propyldihydrolipoyl)lysine => Enzyme N6-(dihydrolipoyl)lysine + Propanoyl-CoA. Propanoyl-CoA + Enzyme N6-(dihydrolipoyl)lysine <=> CoA + Enzyme N6-(S-propyldihydrolipoyl)lysine (R10998, EC 2.3.1.168). Catalysed by 2-oxoisovalerate dehydrogenase E2 component (dihydrolipoyl transacylase): bkdB (RHE_PC00072).
Enzyme N6-(dihydrolipoyl)lysine => Enzyme N6-(lipoyl)lysine. Enzyme N6-(dihydrolipoyl)lysine + NAD+ <=> Enzyme N6-(lipoyl)lysine + NADH + H+ (R07618, EC 1.8.1.4). Catalysed by dihydrolipoyl dehydrogenase: lpdAch1 (RHE_CH01938), lpdAch2 (RHE_CH03882), lpdAc (RHE_PC00073).
Propanoate <=> Propanoyl-CoA. Acetyl-CoA + Propanoate <=> Acetate + Propanoyl-CoA (R00928, EC 2.8.3.1). Catalysed by propionate CoA-transferase: RHE_CH01720.
Propanoate <=> Propanoyl phosphate. ATP + Propanoate <=> ADP + Propanoyl phosphate (R01353, EC 2.7.2.1). Catalysed by acetate kinase: ackA (RHE_CH03441).
3-Oxopropanoate <=> beta-Alanine. L-Alanine + 3-Oxopropanoate <=> Pyruvate + beta-Alanine (R00907, EC 2.6.1.18). Catalysed by beta-alanine--pyruvate transaminase: RHE_CH03090, RHE_PF00434.
beta-Alanine <=> 3-Oxopropanoate. beta-Alanine + 2-Oxoglutarate <=> 3-Oxopropanoate + L-Glutamate (R00908, EC 2.6.1.19). Catalysed by 4-aminobutyrate aminotransferase: gabT (RHE_CH00093).
Acetyl-CoA => Malonyl-CoA. ATP + Acetyl-CoA + HCO3- <=> ADP + Orthophosphate + Malonyl-CoA (R00742, EC 6.4.1.2). Catalysed by acetyl-CoA carboxylase, biotin carboxylase subunit: accCch (RHE_CH01869), accCc (RHE_PC00191); acetyl-CoA carboxylase carboxyl transferase subunit alpha: accA (RHE_CH03828); acetyl-CoA carboxylase carboxyl transferase subunit beta: accD (RHE_CH00023); acetyl-CoA carboxylase biotin carboxyl carrier protein: accBch (RHE_CH01870), accBc (RHE_PC00192).
Malonyl-CoA => Acetyl-CoA. Malonyl-CoA <=> Acetyl-CoA + CO2 (R00233, EC 4.1.1.9). Catalysed by malonyl-CoA decarboxylase: matA (RHE_CH00920).
(S)-Methylmalonate semialdehyde => Propanoyl-CoA. (S)-Methylmalonate semialdehyde + CoA + NAD+ <=> Propanoyl-CoA + CO2 + NADH + H+ (R00935, EC 1.2.1.27). Catalysed by malonate-semialdehyde dehydrogenase (acetylating) / methylmalonate-semialdehyde dehydrogenase: iolA.
Succinate <=> Succinyl-CoA. ATP + Succinate + CoA <=> ADP + Orthophosphate + Succinyl-CoA (R00405, EC 6.2.1.5). Catalysed by succinyl-CoA synthetase alpha subunit: sucD (RHE_CH03889); succinyl-CoA synthetase beta subunit: sucC (RHE_CH03890).
Glycerone phosphate => Methylglyoxal. Glycerone phosphate <=> Methylglyoxal + Orthophosphate (R01016, EC 4.2.3.3). Catalysed by methylglyoxal synthase: mgsA (RHE_CH00173).
(S)-Lactate <=> Lactoyl-CoA. Lactoyl-CoA + Propanoate <=> (S)-Lactate + Propanoyl-CoA (R01449, EC 2.8.3.1). Catalysed by propionate CoA-transferase: RHE_CH01720.

[Modules complete in this genome]
Propanoyl-CoA metabolism, propanoyl-CoA => succinyl-CoA (M00741)
